AGORA2 Alistipes shahii WAL 8301: Propanoate metabolism
Organism: Alistipes shahii WAL 8301
9 reactions and 11 genes.

reaction | equation | compartment | EC | gene rule | PMID
AACOAT: Acetoacetyl Coenzyme A:Acetate Coa-Transferase | Acetoacetate + ATP + CoA -> Acetoacetyl-CoA + AMP + Diphosphate | cytosol | 6.2.1.16 | (g.3099.peg.1234 or g.3099.peg.2289 or g.3099.peg.896) and unknown gene | -
MICITDr: 2-Methylisocitrate Dehydratase | (Z)-but-2-ene-1,2,3-tricarboxylate + H2O <-> (2S,3R)-3-hydroxybutane-1,2,3-tricarboxylate | cytosol | 4.2.1.99 | g.3099.peg.1281 | -
MMM2r: Methylmalonyl-CoA mutase | Succinyl-CoA <-> (R)-methylmalonyl-CoA(5-) | cytosol | 5.4.99.2 | g.3099.peg.622 or g.3099.peg.302 | -
MME: methylmalonyl-CoA epimerase | (R)-methylmalonyl-CoA(5-) <-> (S)-methylmalonyl-CoA(5-) | cytosol | 5.1.99.1 | g.3099.peg.271 | -
PYRCT: S 2 Methyl 3 oxopropanoyl CoA pyruvate carboxyltransferase | (S)-methylmalonyl-CoA(5-) + Pyruvate <-> Oxaloacetate + Propanoyl-CoA | cytosol | - | g.3099.peg.393 | -
MALCOAPYRCT: Malonyl CoA pyruvate carboxytransferase | Malonyl-CoA + Pyruvate <-> Acetyl-CoA + Oxaloacetate | cytosol | - | g.3099.peg.393 | -
MMSAD5: 3-Oxopropanoate:NADP+ oxidoreductase (decarboxylating, CoA-acetylating) | CoA + 3-oxopropanoate + NADP+ <-> H+ + Malonyl-CoA + NADPH | cytosol | - | g.3099.peg.3093 | -
OBTFL: 2-Oxobutanoate formate lyase | 2-Oxobutanoate + CoA -> Formate + Propanoyl-CoA | cytosol | 2.3.1.54 | g.3099.peg.1405 | -
PPAKr: Propionate kinase | ADP + Propanoyl phosphate <-> ATP + Propionate | cytosol | 2.7.2.1 | g.3099.peg.2406 | -